# Cardiolipin Biosynthesis CL(20:5(5Z,8Z,11Z,14Z,17Z)/20:2(11Z,14Z)/14:0/14:0) (SMP0713331)

Organism: Rattus norvegicus
Category: Metabolite Pathway / Metabolic
Propagated by homology from SMP0247172

## Description
Cardiolipin (CL) is an important component of the inner mitochondrial membrane where it constitutes about 20% of the total lipid composition. It is essential for the optimal function of numerous enzymes that are involved in mitochondrial energy metabolism (Wikipedia). Cardiolipin biosynthesis occurs mainly in the mitochondria, but there also exists an alternative synthesis route for CDP-diacylglycerol that takes place in the endoplasmic reticulum. This second route may supplement this pathway. All membrane-localized enzymes are coloured dark green in the image. First, dihydroxyacetone phosphate (or glycerone phosphate) from glycolysis is used by the cytosolic enzyme glycerol-3-phosphate dehydrogenase [NAD(+)] to synthesize sn-glycerol 3-phosphate. Second, the mitochondrial outer membrane enzyme glycerol-3-phosphate acyltransferase esterifies an acyl-group to the sn-1 position of sn-glycerol 3-phosphate to form 1-acyl-sn-glycerol 3-phosphate (lysophosphatidic acid or LPA). Third, the enzyme 1-acyl-sn-glycerol-3-phosphate acyltransferase converts LPA into phosphatidic acid (PA or 1,2-diacyl-sn-glycerol 3-phosphate) by esterifying an acyl-group to the sn-2 position of the glycerol backbone. PA is then transferred to the inner mitochondrial membrane to continue cardiolipin synthesis. Fourth, magnesium-dependent phosphatidate cytidylyltransferase catalyzes the conversion of PA into CDP-diacylglycerol. Fifth, CDP-diacylglycerol--glycerol-3-phosphate 3-phosphatidyltransferase synthesizes phosphatidylglycerophosphate (PGP). Sixth, phosphatidylglycerophosphatase and protein-tyrosine phosphatase dephosphorylates PGP to form phosphatidylglycerol (PG). Last, cardiolipin synthase catalyzes the synthesis of cardiolipin by transferring a phosphatidyl group from a second CDP-diacylglycerol to PG. It requires a divalent metal cation cofactor.

## References
PMID 15057822, PMID 22673903, PMID 15489334, PMID 15632090